Glycine, serine and threonine metabolism - Limosilactobacillus reuteri subsp. reuteri JCM 1112
KEGG pathway lrf00260
Organism: Limosilactobacillus reuteri subsp. reuteri JCM 1112 (Prokaryotes > Bacteria > Bacilli > Limosilactobacillus)
The steps and any description are KEGG's general ones. This genome's genes are matched to them by orthology.
Class: Metabolism > Amino acid metabolism

## Reactions
L-Aspartate => 4-Phospho-L-aspartate. ATP + L-Aspartate <=> ADP + 4-Phospho-L-aspartate (R00480, EC 2.7.2.4). Catalysed by aspartate kinase: LAR_0591.
4-Phospho-L-aspartate => L-Aspartate 4-semialdehyde. L-Aspartate 4-semialdehyde + Orthophosphate + NADP+ <=> 4-Phospho-L-aspartate + NADPH + H+ (R02291, EC 1.2.1.11). Catalysed by aspartate-semialdehyde dehydrogenase: LAR_0598.
Glycine <=> L-Serine. 5,10-Methylenetetrahydrofolate + Glycine + H2O <=> Tetrahydrofolate + L-Serine (R00945, EC 2.1.2.1). Catalysed by glycine hydroxymethyltransferase: LAR_0445.
L-Serine => Pyruvate. L-Serine <=> Pyruvate + Ammonia (R00220, EC 4.3.1.17). Catalysed by L-serine dehydratase: LAR_1020, LAR_1021.
Dihydrolipoylprotein => Lipoylprotein. Dihydrolipoylprotein + NAD+ <=> Lipoylprotein + NADH + H+ (R03815, EC 1.8.1.4). Catalysed by dihydrolipoyl dehydrogenase: LAR_0611.
D-Glycerate => 2-Phospho-D-glycerate. D-Glycerate + ATP <=> 2-Phospho-D-glycerate + ADP (R08572, EC 2.7.1.165). Catalysed by glycerate 2-kinase: LAR_0601.
2-Phospho-D-glycerate <=> 3-Phospho-D-glycerate (R01518, EC 5.4.2.11). Catalysed by 2,3-bisphosphoglycerate-dependent phosphoglycerate mutase: LAR_0140, LAR_0279.
